AGORA2 Enterococcus faecalis B1376: Citric acid cycle
Organism: Enterococcus faecalis B1376
4 reactions and 6 genes.

- Citrate -> Acetate + Oxaloacetate in the cytosol. Citrate Lyase (EC 4.1.3.6), encoded by QAK_RS19760 or QAK_RS19765 or QAK_RS19755.
- L-malate + Nicotinamide adenine dinucleotide <-> proton + Nicotinamide adenine dinucleotide - reduced + Oxaloacetate in the cytosol. Malate Dehydrogenase (EC 1.1.1.299, 1.1.1.37), encoded by 1151211.3.2021_38.peg or 1151211.3.2856_38.peg.
- Fumarate + Ubiquinol-8 -> Ubiquinone-8 + Succinate in the cytosol. fumarate reductase (EC 1.3.99.1), no gene assigned.
- Flavin adenine dinucleotide oxidized + Succinate <-> Flavin adenine dinucleotide reduced + Fumarate in the cytosol. succinate dehydrogenase (EC 1.3.5.2), encoded by QAK_RS10920.